palmitate biosynthesis I (type I fatty acid synthase) in an organism or community that the file does not name
Subsystem of bsubtilis (hollowjellyfish0405/GEM-Analysis-gapseq-AlphaGEM-Zebrafish), a genome-scale metabolic model of an organism or community that the file does not name. It holds 40 reactions and 26 genes.

- H+ + NADH + But-2-enoyl-[acyl-carrier protein] → NAD + Butyryl-ACP in the cytosol. Butyryl-[acyl-carrier protein]:malonyl-CoA C-acyltransferase(decarboxylating, oxoacyl- and enoyl-reducing) (EC 2.3.1.86), encoded by sp_O07610_O07610 or sp_O31826_O31826 or sp_P23971_P23971 or sp_P94547_P94547 or sp_P96575_P96575 or sp_P54616_P54616.
- H+ + Butyryl-ACP + Malonyl-acyl-carrierprotein- → CO2 + 3-Oxohexanoyl-[acp] + ACP in the cytosol. butyryl-[acyl-carrier protein]:malonyl-[acyl-carrier-protein] C-acyltransferase (decarboxylating) (EC 2.3.1.180), encoded by sp_O07610_O07610 or sp_O31826_O31826 or sp_P23971_P23971 or sp_P94547_P94547 or sp_P96575_P96575 or sp_O07600_O07600 or sp_O34340_O34340 or sp_O34746_O34746.
- NADP + D-3-Hydroxyhexanoyl-[acp] ⇌ H+ + NADPH + 3-Oxohexanoyl-[acp] in the cytosol. (3R)-3-Hydroxyhexanoyl-[acyl-carrier-protein]:NADP+ oxidoreductase (EC 2.3.1.86), encoded by sp_O07610_O07610 or sp_O31826_O31826 or sp_P23971_P23971 or sp_P94547_P94547 or sp_P96575_P96575 or sp_P51831_P51831.
- Acetyl-CoA + ACP ⇌ CoA + Acetyl-ACP in the cytosol. acetyl-CoA:[acyl-carrier-protein] S-acetyltransferase (EC 2.3.1.38), encoded by ((sp_O07610_O07610 or sp_O31826_O31826 or sp_P23971_P23971 or sp_P94547_P94547 or sp_P96575_P96575) and (sp_O31782_O31782 or sp_O31827_O31827 or sp_P40806_P40806 or sp_Q08787_Q08787) and (sp_P27206_P27206 or sp_P39845_P39845 or sp_P39846_P39846 or sp_P39847_P39847 or sp_P45745_P45745 or sp_P94459_P94459 or sp_Q04747_Q04747)) or sp_O07600_O07600 or sp_O34746_O34746.
- H+ + Malonyl-acyl-carrierprotein- + Acetyl-ACP → CO2 + Acetoacetyl-ACP + ACP in the cytosol. Acyl-[acyl-carrier-protein]:malonyl-[acyl-carrier-protein] C-acyltransferase (decarboxylating) (EC 2.3.1.180), encoded by sp_O07610_O07610 or sp_O31826_O31826 or sp_P23971_P23971 or sp_P94547_P94547 or sp_P96575_P96575 or sp_O07600_O07600 or sp_O34340_O34340 or sp_O34746_O34746.
- NADP + (R)-3-Hydroxybutanoyl-[acyl-carrier protein] ⇌ H+ + NADPH + Acetoacetyl-ACP in the cytosol. (3R)-3-Hydroxybutanoyl-[acyl-carrier protein]:NADP+ oxidoreductase (EC 2.3.1.86), encoded by sp_O07610_O07610 or sp_O31826_O31826 or sp_P23971_P23971 or sp_P94547_P94547 or sp_P96575_P96575 or sp_P51831_P51831.
- Malonyl-CoA + ACP → CoA + Malonyl-acyl-carrierprotein- in the cytosol. Malonyl-CoA:[acyl-carrier-protein] S-malonyltransferase (EC 2.3.1.39), encoded by sp_O07610_O07610 or sp_O31826_O31826 or sp_P23971_P23971 or sp_P94547_P94547 or sp_P96575_P96575 or sp_O34787_O34787 or sp_O34825_O34825.
- H+ + Octanoyl-ACP + Malonyl-acyl-carrierprotein- → CO2 + 3-oxodecanoyl-acp + ACP in the cytosol. Octanoyl-[acyl-carrier protein]:malonyl-[acyl-carrier-protein] C-acyltransferase (decarboxylating) (EC 2.3.1.180), encoded by sp_O07610_O07610 or sp_O31826_O31826 or sp_P23971_P23971 or sp_P94547_P94547 or sp_P96575_P96575 or sp_O07600_O07600 or sp_O34340_O34340 or sp_O34746_O34746.
- H+ + NADPH + 3-oxodecanoyl-acp → NADP + (R)-3-Hydroxydecanoyl-[acyl-carrier protein] in the cytosol. (3R)-3-Hydroxydecanoyl-[acyl-carrier-protein]:NADP+ oxidoreductase (EC 2.3.1.86), encoded by sp_O07610_O07610 or sp_O31826_O31826 or sp_P23971_P23971 or sp_P94547_P94547 or sp_P96575_P96575 or sp_P51831_P51831.
- (R)-3-Hydroxydecanoyl-[acyl-carrier protein] ⇌ H2O + (2E)-Decenoyl-[acp] in the cytosol. (3R)-3-Hydroxybutanoyl-[acyl-carrier-protein] hydro-lyase (EC 2.3.1.86), encoded by sp_O07610_O07610 or sp_O31826_O31826 or sp_P23971_P23971 or sp_P94547_P94547 or sp_P96575_P96575 or sp_P94584_P94584.
- H+ + NADH + (2E)-Decenoyl-[acp] → NAD + Decanoyl-ACP in the cytosol. Decanoyl-[acyl-carrier protein]:malonyl-CoA C-acyltransferase(decarboxylating, oxoacyl- and enoyl-reducing) (EC 2.3.1.86), encoded by sp_O07610_O07610 or sp_O31826_O31826 or sp_P23971_P23971 or sp_P94547_P94547 or sp_P96575_P96575 or sp_P54616_P54616.
- H+ + Decanoyl-ACP + Malonyl-acyl-carrierprotein- → CO2 + 3-oxododecanoyl-acp + ACP in the cytosol. Decanoyl-[acyl-carrier protein]:malonyl-[acyl-carrier-protein] C-acyltransferase (decarboxylating) (EC 2.3.1.180), encoded by sp_O07610_O07610 or sp_O31826_O31826 or sp_P23971_P23971 or sp_P94547_P94547 or sp_P96575_P96575 or sp_O07600_O07600 or sp_O34340_O34340 or sp_O34746_O34746.
- NADP + D-3-Hydroxydodecanoyl-[acp] ⇌ H+ + NADPH + 3-oxododecanoyl-acp in the cytosol. (3R)-3-Hydroxydodecanoyl-[acyl-carrier-protein]:NADP+ oxidoreductase (EC 2.3.1.86), encoded by sp_O07610_O07610 or sp_O31826_O31826 or sp_P23971_P23971 or sp_P94547_P94547 or sp_P96575_P96575 or sp_P51831_P51831.
- H2O + Decanoyl-ACP → H+ + ACP + Decanoate in the cytosol. fatty-acyl-ACP hydrolase (EC 3.1.2.14), no gene assigned.
- H+ + NADPH + (2E)-Decenoyl-[acp] → NADP + Decanoyl-ACP in the cytosol. Decanoyl-[acyl-carrier protein]:malonyl-CoA C-acyltransferase(decarboxylating, oxoacyl- and enoyl-reducing and thioester-hydrolysing) (EC 1.3.1.104, 1.3.1.10), encoded by sp_O07610_O07610 or sp_O31826_O31826 or sp_P23971_P23971 or sp_P94547_P94547 or sp_P96575_P96575 or sp_P54616_P54616 or sp_P71079_P71079.
- H+ + Myristoyl-ACP + Malonyl-acyl-carrierprotein- → CO2 + 3-oxohexadecanoyl-acp + ACP in the cytosol. Tetradecanoyl-[acyl-carrier protein]:malonyl-[acyl-carrier-protein] C-acyltransferase (decarboxylating) (EC 2.3.1.180), encoded by sp_O07610_O07610 or sp_O31826_O31826 or sp_P23971_P23971 or sp_P94547_P94547 or sp_P96575_P96575 or sp_O07600_O07600 or sp_O34340_O34340 or sp_O34746_O34746.
- NADP + R-3-hydroxypalmitoyl-acyl-carrierprotein- ⇌ H+ + NADPH + 3-oxohexadecanoyl-acp in the cytosol. (3R)-3-Hydroxypalmitoyl-[acyl-carrier-protein]:NADP+ oxidoreductase (EC 2.3.1.86), encoded by sp_O07610_O07610 or sp_O31826_O31826 or sp_P23971_P23971 or sp_P94547_P94547 or sp_P96575_P96575 or sp_P51831_P51831.
- H+ + Dodecanoyl-ACP + Malonyl-acyl-carrierprotein- → CO2 + 3-oxotetradecanoyl-acp + ACP in the cytosol. dodecanoyl-[acyl-carrier-protein]:malonyl-[acyl-carrier-protein] C-acyltransferase (decarboxylating) (EC 2.3.1.180), encoded by sp_O07610_O07610 or sp_O31826_O31826 or sp_P23971_P23971 or sp_P94547_P94547 or sp_P96575_P96575 or sp_O07600_O07600 or sp_O34340_O34340 or sp_O34746_O34746.
- NADP + HMA ⇌ H+ + NADPH + 3-oxotetradecanoyl-acp in the cytosol. (3R)-3-Hydroxytetradecanoyl-[acyl-carrier-protein]:NADP+ oxidoreductase (EC 2.3.1.86), encoded by sp_O07610_O07610 or sp_O31826_O31826 or sp_P23971_P23971 or sp_P94547_P94547 or sp_P96575_P96575 or sp_P51831_P51831.
- H+ + Hexanoyl-ACP + Malonyl-acyl-carrierprotein- → CO2 + 3-oxooctanoyl-acp + ACP in the cytosol. hexanoyl-[acyl-carrier protein]:malonyl-[acyl-carrier-protein] C-acyltransferase (decarboxylating) (EC 2.3.1.180), encoded by sp_O07610_O07610 or sp_O31826_O31826 or sp_P23971_P23971 or sp_P94547_P94547 or sp_P96575_P96575 or sp_O07600_O07600 or sp_O34340_O34340 or sp_O34746_O34746.
- NADP + (R)-3-Hydroxyoctanoyl-[acyl-carrier protein] ⇌ H+ + NADPH + 3-oxooctanoyl-acp in the cytosol. (3R)-3-Hydroxyoctanoyl-[acyl-carrier-protein]:NADP+ oxidoreductase (EC 2.3.1.86), encoded by sp_O07610_O07610 or sp_O31826_O31826 or sp_P23971_P23971 or sp_P94547_P94547 or sp_P96575_P96575 or sp_P51831_P51831.
- H+ + NADH + (2E)-Dodecenoyl-[acp] → NAD + Dodecanoyl-ACP in the cytosol. Dodecanoyl-[acyl-carrier protein]:malonyl-CoA C-acyltransferase(decarboxylating, oxoacyl- and enoyl-reducing) (EC 2.3.1.86), encoded by sp_O07610_O07610 or sp_O31826_O31826 or sp_P23971_P23971 or sp_P94547_P94547 or sp_P96575_P96575 or sp_P54616_P54616.
- H2O + Dodecanoyl-ACP → H+ + ACP + ddca in the cytosol. Dodecanoyl-[acyl-carrier-protein] hydrolase (EC 3.1.2.21), encoded by sp_O32220_O32220.
- D-3-Hydroxyhexanoyl-[acp] ⇌ H2O + (2E)-Hexenoyl-[acp] in the cytosol. (3R)-3-Hydroxybutanoyl-[acyl-carrier-protein] hydro-lyase (EC 2.3.1.86), encoded by sp_O07610_O07610 or sp_O31826_O31826 or sp_P23971_P23971 or sp_P94547_P94547 or sp_P96575_P96575 or sp_P94584_P94584.
- H+ + NADH + (2E)-Hexenoyl-[acp] → NAD + Hexanoyl-ACP in the cytosol. Hexanoyl-[acyl-carrier protein]:malonyl-CoA C-acyltransferase(decarboxylating, oxoacyl- and enoyl-reducing) (EC 2.3.1.86), encoded by sp_O07610_O07610 or sp_O31826_O31826 or sp_P23971_P23971 or sp_P94547_P94547 or sp_P96575_P96575 or sp_P54616_P54616.
- H+ + NADPH + (2E)-Hexenoyl-[acp] → NADP + Hexanoyl-ACP in the cytosol. Hexanoyl-[acyl-carrier protein]:oxoacyl- and enoyl-reducing and thioester-hydrolysing) (EC 1.3.1.104, 1.3.1.10, 1.3.1.39), encoded by sp_O07610_O07610 or sp_O31826_O31826 or sp_P23971_P23971 or sp_P94547_P94547 or sp_P96575_P96575 or sp_P54616_P54616 or sp_P71079_P71079.
- R-3-hydroxypalmitoyl-acyl-carrierprotein- ⇌ H2O + (2E)-Hexadecenoyl-[acp] in the cytosol. (3R)-3-Hydroxypalmitoyl-[acyl-carrier-protein] hydro-lyase (EC 2.3.1.86), encoded by sp_O07610_O07610 or sp_O31826_O31826 or sp_P23971_P23971 or sp_P94547_P94547 or sp_P96575_P96575 or sp_P94584_P94584.
- H+ + NADH + (2E)-Hexadecenoyl-[acp] → NAD + hexadecanoyl-acp in the cytosol. Hexadecanoyl-[acyl-carrier protein]:malonyl-CoA C-acyltransferase(decarboxylating, oxoacyl- and enoyl-reducing) (EC 2.3.1.86), encoded by sp_O07610_O07610 or sp_O31826_O31826 or sp_P23971_P23971 or sp_P94547_P94547 or sp_P96575_P96575 or sp_P54616_P54616.
- H+ + NADPH + (2E)-Hexadecenoyl-[acp] → NADP + hexadecanoyl-acp in the cytosol. Hexadecanoyl-[acyl-carrier protein:malonyl-CoA C-acyltransferase(decarboxylating, oxoacyl- and enoyl-reducing and thioester-hydrolysing) (EC 1.3.1.104, 1.3.1.10), encoded by sp_O07610_O07610 or sp_O31826_O31826 or sp_P23971_P23971 or sp_P94547_P94547 or sp_P96575_P96575 or sp_P54616_P54616 or sp_P71079_P71079.
- (R)-3-Hydroxyoctanoyl-[acyl-carrier protein] → H2O + (2E)-Octenoyl-[acp] in the cytosol. (3R)-3-Hydroxybutanoyl-[acyl-carrier-protein] hydro-lyase (EC 2.3.1.86), encoded by sp_O07610_O07610 or sp_O31826_O31826 or sp_P23971_P23971 or sp_P94547_P94547 or sp_P96575_P96575 or sp_P94584_P94584.
- H+ + NADH + (2E)-Octenoyl-[acp] → NAD + Octanoyl-ACP in the cytosol. Octanoyl-[acyl-carrier protein]:malonyl-CoA C-acyltransferase(decarboxylating, oxoacyl- and enoyl-reducing) (EC 2.3.1.86), encoded by sp_O07610_O07610 or sp_O31826_O31826 or sp_P23971_P23971 or sp_P94547_P94547 or sp_P96575_P96575 or sp_P54616_P54616.
- H2O + Octanoyl-ACP → H+ + ACP + octanoate in the cytosol. fatty-acyl-ACP hydrolase (EC 3.1.2.14), no gene assigned.
- H+ + NADPH + (2E)-Octenoyl-[acp] → NADP + Octanoyl-ACP in the cytosol. Octanoyl-[acyl-carrier protein]:malonyl-CoA C-acyltransferase(decarboxylating, oxoacyl- and enoyl-reducing and thioester-hydrolysing) (EC 1.3.1.104, 1.3.1.10, 1.3.1.39), encoded by sp_O07610_O07610 or sp_O31826_O31826 or sp_P23971_P23971 or sp_P94547_P94547 or sp_P96575_P96575 or sp_P54616_P54616 or sp_P71079_P71079.
- HMA ⇌ H2O + (2E)-Tetradecenoyl-[acp] in the cytosol. (3R)-3-Hydroxypalmitoyl-[acyl-carrier-protein] hydro-lyase (EC 2.3.1.86), encoded by sp_O07610_O07610 or sp_O31826_O31826 or sp_P23971_P23971 or sp_P94547_P94547 or sp_P96575_P96575 or sp_P94584_P94584.
- H+ + NADH + (2E)-Tetradecenoyl-[acp] → NAD + Myristoyl-ACP in the cytosol. Tetradecanoyl-[acyl-carrier protein]:malonyl-CoA C-acyltransferase(decarboxylating, oxoacyl- and enoyl-reducing) (EC 2.3.1.86), encoded by sp_O07610_O07610 or sp_O31826_O31826 or sp_P23971_P23971 or sp_P94547_P94547 or sp_P96575_P96575 or sp_P54616_P54616.
- H2O + Myristoyl-ACP → H+ + ACP + Myristic acid in the cytosol. fatty-acyl-ACP hydrolase (EC 3.1.2.14), no gene assigned.
- H+ + NADPH + (2E)-Tetradecenoyl-[acp] → NADP + Myristoyl-ACP in the cytosol. Tetradecanoyl-[acyl-carrier protein]:malonyl-CoA C-acyltransferase(decarboxylating, oxoacyl- and enoyl-reducing and thioester-hydrolysing) (EC 1.3.1.104, 1.3.1.10), encoded by sp_O07610_O07610 or sp_O31826_O31826 or sp_P23971_P23971 or sp_P94547_P94547 or sp_P96575_P96575 or sp_P54616_P54616 or sp_P71079_P71079.
- H+ + NADPH + (2E)-Dodecenoyl-[acp] → NADP + Dodecanoyl-ACP in the cytosol. Dodecanoyl-[acyl-carrier protein]: malonyl-CoA C-acyltransferase(decarboxylating, oxoacyl- and enoyl-reducing and thioester-hydrolysing) (EC 1.3.1.104, 1.3.1.10, 1.3.1.39), encoded by sp_O07610_O07610 or sp_O31826_O31826 or sp_P23971_P23971 or sp_P94547_P94547 or sp_P96575_P96575 or sp_P54616_P54616 or sp_P71079_P71079.
- H2O + Octadecanoyl-ACP → H+ + ACP + ocdca in the cytosol. fatty-acyl-ACP hydrolase (EC 3.1.2.14), no gene assigned.
- H2O + Stearoyl-[acyl-carrier protein] → H+ + ACP + ocdca in the cytosol. RXN-9548 (EC 3.1.2.14), no gene assigned.

Genes: sp_O07610_O07610, sp_O31826_O31826, sp_P23971_P23971, sp_P94547_P94547, sp_P96575_P96575, sp_P54616_P54616, sp_P94584_P94584, sp_P51831_P51831, sp_O07600_O07600, sp_O34340_O34340, sp_O34746_O34746, sp_O31782_O31782, sp_O31827_O31827, sp_P40806_P40806, sp_Q08787_Q08787, sp_P27206_P27206, sp_P39845_P39845, sp_P39846_P39846, sp_P39847_P39847, sp_P45745_P45745, sp_P94459_P94459, sp_Q04747_Q04747, sp_P71079_P71079, sp_O34787_O34787, sp_O34825_O34825, sp_O32220_O32220